One subsystem of SRR9220787.asm1 (Gibbons-Lab/2021_microbiome_course_data), a genome-scale metabolic model of an organism or community that the file does not name: 29 reactions and 36 genes.
The model file names no subsystems; reactions are grouped by the subsystem or pathway that their identifiers have in BiGG, VMH, KEGG or MetaCyc, so a group may be only a fragment of its pathway.

reaction | equation | compartment | EC | gene rule | PMID
4-(2-Aminoethyl)-1,2-benzenediol:oxygen oxidoreductase(deaminating)(flavin-containing) | Dopamine + H2O + O2 -> 3,4-Dihydroxyphenylacetaldehyde + Hydrogen peroxide + Ammonium | periplasm | 1.4.3.21, 1.4.3.4, 1.4.9.2, 1.4.99.4 | k141_137_19 | -
Allantoinase | Allantoin + H2O -> Allantoate + H+ | cytosol | 3.5.2.5 | k141_139_37 or k141_184_15 | -
Allantoate amidinohydrolase | Allantoate + H2O + 2 H+ -> CO2 + Ammonium + S-ureidoglycine | cytosol | - | k141_184_19 | -
Ureidoglycine aminohydrolase | H2O + S-ureidoglycine -> Ammonium + (-)-Ureidoglycolate | cytosol | - | k141_184_18 | -
Ureidoglycolate hydrolase | H2O + 2 H+ + (-)-Ureidoglycolate -> CO2 + Glyoxylate + 2 Ammonium | cytosol | 3.5.1.116, 3.5.3.19 | k141_184_9 | -
ANDO1 | Anthranilate + NADH + O2 + 2 H+ -> Catechol + CO2 + NAD+ + Ammonia | cytosol | - | k141_142_262 | -
ANDO2 | Anthranilate + NADPH + O2 + 2 H+ -> Catechol + CO2 + NADP+ + Ammonia | cytosol | - | k141_142_262 | -
Carbamate kinase | ATP + CO2 + Ammonium <-> ADP + Carbamoyl phosphate + 2 H+ | cytosol | 2.7.2.2 | k141_139_38 or k141_184_24 or k141_77_69 | -
Cyanate aminohydrolase | Cyanate + 3 H+ + Bicarbonate -> 2 CO2 + Ammonium | cytosol | 4.2.1.104 | k141_77_90 | -
Carboxylic acid dissociation | CO2 + H2O <-> Carbonic acid | cytosol | - | k141_77_89 | -
NADH:flavorubredoxin oxidoreductase | H+ + NADH + 2 Nitric oxide -> H2O + Nitrous oxide + NAD+ | cytosol | 1.7.1.14 | k141_43_51 and k141_43_52 | -
Nitrate reductase (Ubiquinol-8) | Nitrate [periplasm] + Ubiquinol-8 [cytosol] -> H2O [periplasm] + Nitrite [periplasm] + Ubiquinone-8 [cytosol] | several | - | (k141_155_152 and k141_155_153 and k141_155_156) or (k141_155_152 and k141_155_153 and k141_155_154 and k141_155_155 and k141_155_156) | -
Nitrite Reductase (Ubiquinole-8, periplasm) | 2 H+ [periplasm] + Nitrite [periplasm] + 3 Ubiquinol-8 [cytosol] -> 2 H2O [periplasm] + Ammonium [periplasm] + 3 Ubiquinone-8 [cytosol] | several | - | (k141_121_65 and k141_121_66 and k141_121_68) or (k141_121_65 and k141_121_66 and k141_121_67 and k141_121_68) | -
Nitrite Reductase (Menaquinole-8, periplasm) | 2 H+ [periplasm] + 3 Menaquinol 8 [cytosol] + Nitrite [periplasm] -> 2 H2O [periplasm] + 3 Menaquinone 8 [cytosol] + Ammonium [periplasm] | several | - | (k141_121_65 and k141_121_66 and k141_121_68) or (k141_121_65 and k141_121_66 and k141_121_67 and k141_121_68) | -
Nitrate reductase (Menaquinol-8) (periplasm) | Menaquinol 8 [cytosol] + Nitrate [periplasm] -> H2O [periplasm] + Menaquinone 8 [cytosol] + Nitrite [periplasm] | several | 1.7.99.4 | (k141_155_152 and k141_155_153 and k141_155_156) or (k141_155_152 and k141_155_153 and k141_155_156 and k141_155_157) | -
Nitric oxide dioxygenase | NADH + 2 Nitric oxide + 2 O2 -> H+ + NAD+ + 2 Nitrate | cytosol | 1.14.12.17 | k141_154_11 | -
Ferredoxin-nitrate reductase | 2 Reduced ferredoxin + 2 H+ + Nitrate -> 2 Oxidized ferredoxin + H2O + Nitrite | cytosol | 1.7.7.2 | k141_20_20 | -
Nitrite Reductase (NADPH) | 5 H+ + 3 NADPH + Nitrite -> 2 H2O + 3 NADP+ + Ammonium | cytosol | 1.7.1.4 | k141_59_118 | -
Nitrite reductase (NADH) | 4 H+ + 3 NADH + Nitrite -> H2O + 3 NAD+ + Ammonium hydroxide | cytosol | - | k141_59_118 | -
Nitrite reductase (NADPH) | 4 H+ + 3 NADPH + Nitrite -> H2O + 3 NADP+ + Ammonium hydroxide | cytosol | 1.7.1.4 | k141_59_118 | -
Nitrate reductase (NADH) | H+ + NADH + Nitrate -> H2O + NAD+ + Nitrite | cytosol | 1.7.1.1, 1.7.1.2 | k141_43_108 or k141_75_128 | -
Nitrate reductase (Cytochrome c) periplasmic | 2 Ferrocytochrome C [cytosol] + 4 H+ [cytosol] + Nitrate [cytosol] -> 2 Ferricytochrome c [cytosol] + H2O [cytosol] + 2 H+ [periplasm] + Nitrite [cytosol] | several | - | (k141_162_46 and k141_162_47) or (k141_162_44 and k141_162_46 and k141_162_47) | -
Nitric oxide dioxygenase | NADPH + 2 Nitric oxide + 2 O2 -> H+ + NADP+ + 2 Nitrate | cytosol | 1.14.12.17 | k141_154_11 | -
Phenethylamine oxidase | H2O + O2 + Phenethylamine -> Hydrogen peroxide + Ammonium + Phenylacetaldehyde | periplasm | 1.4.3.21, 1.4.3.22, 1.4.3.4, 1.4.3.6 | k141_137_19 | -
Tyramine:oxygen oxidoreductase(deaminating)(flavin-containing) (periplasm) | H2O + O2 + Tyramine -> 4-Hydroxyphenylacetaldehyde + Hydrogen peroxide + Ammonium | periplasm | 1.4.3.21, 1.4.3.22, 1.4.3.4, 1.4.9.2, 1.4.99.4 | k141_137_19 | -
Urea carboxylase | ATP + Bicarbonate + Urea <-> ADP + Allophanate + H+ + Phosphate | cytosol | 6.3.4.6 | k141_111_9 | -
Allophanate hydrolase | Allophanate + H2O + 3 H+ -> 2 CO2 + 2 Ammonium | cytosol | 3.5.1.54 | k141_111_8 or k141_111_9 or (k141_111_8 and k141_111_9) | -
Glutamate dehydrogenase (NAD) | L-Glutamate + H2O + NAD+ <-> 2-Oxoglutarate + 2 H+ + NADH + Ammonia | cytosol | 1.4.1.2, 1.4.1.3, 1.4.1.4 | k141_163_138 | -
L-glutamate ferredoxin oxidoreductase | 2-Oxoglutarate + 2 Reduced ferredoxin + L-Glutamine + 2 H+ -> 2 Oxidized ferredoxin + 2 L-Glutamate | cytosol | 1.4.7.1 | k141_86_239 | -

Genes: k141_137_19, k141_184_19, k141_139_37, k141_184_15, k141_111_8, k141_111_9, k141_142_262, k141_139_38, k141_184_24, k141_77_69, k141_77_90, k141_163_138, k141_86_239, k141_77_89, k141_20_20, k141_43_51, k141_43_52, k141_43_108, k141_75_128, k141_155_152, k141_155_153, k141_155_156, k141_155_154, k141_155_155, k141_155_157, k141_162_46, k141_162_47, k141_162_44, k141_154_11, k141_59_118, k141_121_65, k141_121_66, k141_121_68, k141_121_67, k141_184_18, k141_184_9

Subsystem: Nitrogen metabolism